Amino sugar and nucleotide sugar metabolism in Gardnerella vaginalis
Subsystem of 2702.423 (emmamglass/bacterialvaginosis_interactions), a genome-scale metabolic model of Gardnerella vaginalis. It holds 12 reactions and 12 genes.
The model file names no subsystems; reactions are grouped by the subsystem or pathway that their identifiers have in BiGG, VMH, KEGG or MetaCyc, so a group may be only a fragment of its pathway.
The model names genes by KEGG entries, such as acel:acsn021_26320. These are probably homologs, not this organism's own genes.

reaction | equation | compartment | EC | gene rule | PMID
rxn15005_c: chitobiose N-acetylglucosaminohydrolase | Chitobiose + H2O <=> 2 N-Acetyl-beta-D-glucosamine | cytosol | 3.2.1.52 | acel:acsn021_26320 or vig:BKP57_05100 or gdj:Gdia_1396 | -
rxn02285_c: UDP-N-acetylmuramate:NADP+ oxidoreductase | NADP + UDP-MurNAc <=> UDP-N-acetylglucosamine enolpyruvate + NADPH + H+ | cytosol | 1.1.1.158, 1.3.1.98 | gvg:HMPREF0421_21297 | -
rxn02284_c: UDP-N-acetylmuramate:NADP+ oxidoreductase | UDP-MurNAc + NAD <=> NADH + H+ + UDP-N-acetylglucosamine enolpyruvate | cytosol | 1.1.1.158, 1.3.1.98 | gvg:HMPREF0421_21297 | -
rxn07476_c: Udp-4-Deoxy-4-Formamido-L-Arabinose:Undecaprenyl-Phosphate 4-Deoxy-4-Formamido-L-Arabinosyltransferase | UDP-L-Ara4FN + H+ + Undecaprenylphosphate <=> Undecaprenyl phosphate alpha-L-Ara4FN + UDP | cytosol | 2.4.2.-, 2.7.8.30 | pmai:CF386_10915 | -
rxn01506_c: N-Acetyl-D-glucosamine 6-phosphate 2-epimerase | N-Acetyl-D-glucosamine 6-phosphate <=> N-Acetylmannosamine 6-phosphate | cytosol | 5.1.3.9 | gvg:HMPREF0421_20175 | -
rxn33205_c: Glucosamine-Phosphate N-Acetyltransferase | D-Glucosamine phosphate + Acetyl-CoA => CoA + H+ + N-Acetyl-D-glucosamine 6-phosphate | cytosol | 2.3.1.4 | taa:NMY3_00921 | -
rxn01484_c: N-Acetyl-D-glucosamine-6-phosphate amidohydrolase | H2O + N-Acetyl-D-glucosamine 6-phosphate <=> Acetate + D-Glucosamine phosphate | cytosol | 3.5.1.25 | gvg:HMPREF0421_20182 | -
rxn32450_c: Phosphoglucosamine Mutase | D-Glucosamine phosphate <=> D-Glucosamine1-phosphate | cytosol | 5.4.2.10 | gvg:HMPREF0421_20430 | -
rxn30020_c: Glucosamine-1-Phosphate N-Acetyltransferase | Acetyl-CoA + D-Glucosamine1-phosphate => CoA + H+ + N-Acetyl-D-glucosamine1-phosphate | cytosol | 2.3.1.157 | gvg:HMPREF0421_20975 | -
rxn30068_c: Udp-N-Acetylglucosamine Diphosphorylase | N-Acetyl-D-glucosamine1-phosphate + UTP <=> PPi + UDP-N-acetylglucosamine | cytosol | 2.7.7.23 | gvg:HMPREF0421_20975 | -
rxn00461_c: Phosphoenolpyruvate:Udp-N-Acetyl-D-Glucosamine 1-Carboxyvinyl-Transferase | UDP-N-acetylglucosamine + Phosphoenolpyruvate => UDP-N-acetylglucosamine enolpyruvate + Phosphate | cytosol | 2.5.1.7 | gvh:HMPREF9231_1225 | -
rxn15061_c: D-Glucosamine-6-Phosphate Aminohydrolase (Ketol Isomerizing) | H2O + D-Glucosamine phosphate <=> NH3 + 6-O-phosphonato-beta-D-fructofuranose | cytosol | 3.5.99.6 | gvh:HMPREF9231_0060 | -